A KEGG organism pathway
Organism: Rickettsia prowazekii Madrid E (Prokaryotes > Bacteria > Alphaproteobacteria > Rickettsia)
Projected from a reference pathway through KEGG orthologs, so not all of it need apply to this organism.

Reaction sequence 1:
(1) Acetyl-CoA + Oxaloacetate <=> Citrate. Citrate + CoA <=> Acetyl-CoA + H2O + Oxaloacetate (R00351, EC 2.3.3.1). Catalysed by citrate synthase: RP844.
(2) Citrate <=> Isocitrate. Citrate <=> cis-Aconitate + H2O (R01325, EC 4.2.1.3). Catalysed by aconitate hydratase: RP799. Then: Isocitrate <=> cis-Aconitate + H2O (R01900, EC 4.2.1.3). Catalysed by aconitate hydratase: RP799. Alternatively: Citrate <=> Isocitrate (R01324, EC 4.2.1.3). Catalysed by aconitate hydratase: RP799.
(3) Isocitrate => 2-Oxoglutarate. Isocitrate + NADP+ <=> Oxalosuccinate + NADPH + H+ (R01899, EC 1.1.1.42). Catalysed by isocitrate dehydrogenase: RP265. Then: Oxalosuccinate <=> 2-Oxoglutarate + CO2 (R00268, EC 1.1.1.42). Catalysed by isocitrate dehydrogenase: RP265. Alternatively: Isocitrate + NADP+ <=> 2-Oxoglutarate + CO2 + NADPH + H+ (R00267, EC 1.1.1.42). Catalysed by isocitrate dehydrogenase: RP265.
(4) 2-Oxoglutarate + Enzyme N6-(lipoyl)lysine => [Dihydrolipoyllysine-residue succinyltransferase] S-succinyldihydrolipoyllysine. 2-Oxoglutarate + Thiamin diphosphate <=> 3-Carboxy-1-hydroxypropyl-ThPP + CO2 (R00621, EC 1.2.4.2). Catalysed by 2-oxoglutarate dehydrogenase E1 component: RP180. Then: 3-Carboxy-1-hydroxypropyl-ThPP + Enzyme N6-(lipoyl)lysine <=> [Dihydrolipoyllysine-residue succinyltransferase] S-succinyldihydrolipoyllysine + Thiamin diphosphate (R03316, EC 1.2.4.2). Catalysed by 2-oxoglutarate dehydrogenase E1 component: RP180. Alternatively: 2-Oxoglutarate + Enzyme N6-(lipoyl)lysine <=> [Dihydrolipoyllysine-residue succinyltransferase] S-succinyldihydrolipoyllysine + CO2 (R01700, EC 1.2.4.2). Catalysed by 2-oxoglutarate dehydrogenase E1 component: RP180.
(5) [Dihydrolipoyllysine-residue succinyltransferase] S-succinyldihydrolipoyllysine <=> Succinyl-CoA + Enzyme N6-(dihydrolipoyl)lysine. Succinyl-CoA + Enzyme N6-(dihydrolipoyl)lysine <=> CoA + [Dihydrolipoyllysine-residue succinyltransferase] S-succinyldihydrolipoyllysine (R02570, EC 2.3.1.61). Catalysed by 2-oxoglutarate dehydrogenase E2 component (dihydrolipoamide succinyltransferase): RP179.
(6) Enzyme N6-(dihydrolipoyl)lysine <=> Enzyme N6-(lipoyl)lysine. Enzyme N6-(dihydrolipoyl)lysine + NAD+ <=> Enzyme N6-(lipoyl)lysine + NADH + H+ (R07618, EC 1.8.1.4). Catalysed by dihydrolipoyl dehydrogenase: RP460, RP805.
(7) Succinyl-CoA <=> Succinate. ATP + Succinate + CoA <=> ADP + Orthophosphate + Succinyl-CoA (R00405, EC 6.2.1.5). Catalysed by succinyl-CoA synthetase alpha subunit: RP432; succinyl-CoA synthetase beta subunit: RP433.
(8) Succinate <=> Fumarate. Quinone + Succinate <=> Hydroquinone + Fumarate (R02164, EC 1.3.5.1). Catalysed by succinate dehydrogenase flavoprotein subunit: RP128; succinate dehydrogenase iron-sulfur subunit: RP044; succinate dehydrogenase cytochrome b subunit: RP126; succinate dehydrogenase membrane anchor subunit: RP127.
(9) Fumarate <=> (S)-Malate. (S)-Malate <=> Fumarate + H2O (R01082, EC 4.2.1.2). Catalysed by fumarate hydratase, class II: RP665.
(10) (S)-Malate <=> Oxaloacetate. (S)-Malate + NAD+ <=> Oxaloacetate + NADH + H+ (R00342, EC 1.1.1.37). Catalysed by malate dehydrogenase: RP376.

Reaction sequence 2:
(1) Pyruvate + Thiamin diphosphate => 2-(alpha-Hydroxyethyl)thiamine diphosphate. Pyruvate + Thiamin diphosphate <=> 2-(alpha-Hydroxyethyl)thiamine diphosphate + CO2 (R00014, EC 1.2.4.1). Catalysed by pyruvate dehydrogenase E1 component subunit alpha: RP261; pyruvate dehydrogenase E1 component subunit beta: RP262.
(2) 2-(alpha-Hydroxyethyl)thiamine diphosphate + Enzyme N6-(lipoyl)lysine <=> [Dihydrolipoyllysine-residue acetyltransferase] S-acetyldihydrolipoyllysine + Thiamin diphosphate (R03270, EC 1.2.4.1). Catalysed by pyruvate dehydrogenase E1 component subunit alpha: RP261; pyruvate dehydrogenase E1 component subunit beta: RP262.
(3) [Dihydrolipoyllysine-residue acetyltransferase] S-acetyldihydrolipoyllysine <=> Acetyl-CoA + Enzyme N6-(dihydrolipoyl)lysine. Acetyl-CoA + Enzyme N6-(dihydrolipoyl)lysine <=> CoA + [Dihydrolipoyllysine-residue acetyltransferase] S-acetyldihydrolipoyllysine (R02569, EC 2.3.1.12). Catalysed by pyruvate dehydrogenase E2 component (dihydrolipoyllysine-residue acetyltransferase): RP530.
  Alternative to steps 1-3: Pyruvate => Acetyl-CoA. Pyruvate + CoA + NAD+ <=> Acetyl-CoA + CO2 + NADH + H+ (R00209, EC 1.2.1.104). Catalysed by pyruvate dehydrogenase E1 component subunit alpha: RP261; pyruvate dehydrogenase E1 component subunit beta: RP262; dihydrolipoyl dehydrogenase: RP460, RP805; pyruvate dehydrogenase E2 component (dihydrolipoyllysine-residue acetyltransferase): RP530.
(4) Enzyme N6-(dihydrolipoyl)lysine <=> Enzyme N6-(lipoyl)lysine. Reaction R07618 (RP460, RP805), as in step 6 of reaction sequence 1.

Compounds on the reference map, across all species:
Pyruvate; Acetyl-CoA; 2-Oxoglutarate; Oxaloacetate; Succinate; Thiamin diphosphate; Phosphoenolpyruvate; Succinyl-CoA; Fumarate; (S)-Malate; Citrate; Isocitrate; cis-Aconitate; 2-(alpha-Hydroxyethyl)thiamine diphosphate; Oxalosuccinate; 3-Carboxy-1-hydroxypropyl-ThPP; Enzyme N6-(lipoyl)lysine; Enzyme N6-(dihydrolipoyl)lysine; [Dihydrolipoyllysine-residue succinyltransferase] S-succinyldihydrolipoyllysine; [Dihydrolipoyllysine-residue acetyltransferase] S-acetyldihydrolipoyllysine

The pathway described above: Citrate cycle (TCA cycle) - Rickettsia prowazekii Madrid E
KEGG pathway rpr00020
Class: Metabolism > Carbohydrate metabolism

The citrate cycle (TCA cycle, Krebs cycle) is an important aerobic pathway for the final steps of the oxidation of carbohydrates and fatty acids. The cycle starts with acetyl-CoA, the activated form of acetate, derived from glycolysis and pyruvate oxidation for carbohydrates and from beta oxidation of fatty acids. The two-carbon acetyl group in acetyl-CoA is transferred to the four-carbon compound of oxaloacetate to form the six-carbon compound of citrate. In a series of reactions two carbons in citrate are oxidized to CO2 and the reaction pathway supplies NADH for use in the oxidative phosphorylation and other metabolic processes. The pathway also supplies important precursor metabolites including 2-oxoglutarate. At the end of the cycle the remaining four-carbon part is transformed back to oxaloacetate. According to the genome sequence data, many organisms seem to lack genes for the full cycle, but contain genes for specific segments.

Modules complete in this genome:
  Citrate cycle, first carbon oxidation, oxaloacetate => 2-oxoglutarate (M00010)
  Citrate cycle, second carbon oxidation, 2-oxoglutarate => oxaloacetate (M00011)
  Citrate cycle (TCA cycle, Krebs cycle) (M00009)
  Pyruvate oxidation, pyruvate => acetyl-CoA (M00307)

Related pathways:
  Glycolysis / Gluconeogenesis; Fatty acid biosynthesis; Fatty acid degradation; Oxidative phosphorylation; Arginine biosynthesis; Alanine, aspartate and glutamate metabolism; Valine, leucine and isoleucine degradation; D-Amino acid metabolism; Glyoxylate and dicarboxylate metabolism
